D-Amino acid metabolism - Rhodopseudomonas palustris DX-1
KEGG pathway rpx00470
Organism: Rhodopseudomonas palustris DX-1 (Prokaryotes > Bacteria > Alphaproteobacteria > Rhodopseudomonas)
The steps and any description are KEGG's general ones. This genome's genes are matched to them by orthology.
Only part of this genome's gene assignments is listed here.
Class: Metabolism > Metabolism of other amino acids

Reactions
D-Ornithine <=> 5-Amino-2-oxopentanoic acid. D-Ornithine + 2-Oxo acid <=> 5-Amino-2-oxopentanoic acid + D-Amino acid (R02459, EC 2.6.1.21). Catalysed by D-alanine transaminase: Rpdx1_2875.
D-Arginine <=> 5-Guanidino-2-oxopentanoate. D-Arginine + 2-Oxo acid <=> 5-Guanidino-2-oxopentanoate + D-Amino acid (R02924, EC 2.6.1.21). Catalysed by D-alanine transaminase: Rpdx1_2875.
L-Alanine <=> D-Alanine (R00401, EC 5.1.1.1). Catalysed by alanine racemase: Rpdx1_2342.
D-Alanine <=> Pyruvate. D-Alanine + 2-Oxoglutarate <=> Pyruvate + D-Glutamate (R01148, EC 2.6.1.21). Catalysed by D-alanine transaminase: Rpdx1_2875.
D-Alanine => D-Alanyl-D-alanine. ATP + 2 D-Alanine <=> ADP + Orthophosphate + D-Alanyl-D-alanine (R01150, EC 6.3.2.4). Catalysed by D-alanine-D-alanine ligase: Rpdx1_1828.
D-Alanine <=> Pyruvate. D-Amino acid + Pyruvate <=> 2-Oxo acid + D-Alanine (R01344, EC 2.6.1.21). Catalysed by D-alanine transaminase: Rpdx1_2875.
D-Glutamine => D-Glutamate. D-Glutamine + H2O <=> D-Glutamate + Ammonia (R01579, EC 3.5.1.2). Catalysed by glutaminase: Rpdx1_4428; phosphoribosylformylglycinamidine synthase subunit PurQ / glutaminase: Rpdx1_1525.
D-Glutamate => UDP-N-acetylmuramoyl-L-alanyl-D-glutamate. ATP + UDP-N-acetylmuramoyl-L-alanine + D-Glutamate <=> ADP + Orthophosphate + UDP-N-acetylmuramoyl-L-alanyl-D-glutamate (R02783, EC 6.3.2.9). Catalysed by UDP-N-acetylmuramoylalanine--D-glutamate ligase: Rpdx1_1820.
N-Acetyl-D-glutamate <=> N-Acetyl-L-glutamate (R13097, EC 5.1.1.25). Catalysed by L-Ala-D/L-Glu epimerase / N-acetyl-D-glutamate racemase: Rpdx1_4223.
L-Glutamate <=> D-Glutamate (R00260, EC 5.1.1.3). Catalysed by glutamate racemase: Rpdx1_3928.
D-Phenylalanine <=> Phenylpyruvate. D-Phenylalanine + 2-Oxoglutarate <=> Phenylpyruvate + D-Glutamate (R01582, EC 2.6.1.21). Catalysed by D-alanine transaminase: Rpdx1_2875.
LL-2,6-Diaminoheptanedioate <=> meso-2,6-Diaminoheptanedioate (R02735, EC 5.1.1.7). Catalysed by diaminopimelate epimerase: Rpdx1_0384.
meso-2,6-Diaminoheptanedioate => L-Lysine. meso-2,6-Diaminoheptanedioate <=> L-Lysine + CO2 (R00451, EC 4.1.1.20). Catalysed by diaminopimelate decarboxylase: Rpdx1_4917.
D-Lysine => 6-Amino-2-oxohexanoate. D-Lysine + 2-Oxo acid <=> 6-Amino-2-oxohexanoate + D-Amino acid (R02851, EC 2.6.1.21). Catalysed by D-alanine transaminase: Rpdx1_2875.
